Transport, Inner Membrane in Brevibacillus brevis NBRC 100599
Subsystem of KBase model GCF_000010165.1, a genome-scale metabolic model of Brevibacillus brevis NBRC 100599. It holds 36 reactions and 77 genes.
The model file names no subsystems; reactions are grouped by the subsystem or pathway that their identifiers have in BiGG, VMH, KEGG or MetaCyc, so a group may be only a fragment of its pathway.

1. D-galactose transport via ABC system (rxn05162_c0)
   H2O [cytosol] + ATP [cytosol] + Galactose [extracellular space] → ADP [cytosol] + Phosphate [cytosol] + H+ [cytosol] + Galactose [cytosol]
   Genes: BBR47_RS03780 and BBR47_RS03775 and BBR47_RS03785

2. Cob(1)alamin transport via ABC system (rxn10147_c0), EC 3.6.3.33
   H2O [cytosol] + ATP [cytosol] + Cbl [extracellular space] → ADP [cytosol] + Phosphate [cytosol] + H+ [cytosol] + Cbl [cytosol]
   Genes: BBR47_RS10370 and BBR47_RS10360 and BBR47_RS19715 and BBR47_RS23770 and BBR47_RS19710

3. D-glucosamine transport via PEP:Pyr PTS (rxn05569_c0)
   Phosphoenolpyruvate [cytosol] + GLUM [extracellular space] ⇌ Pyruvate [cytosol] + D-Glucosamine phosphate [cytosol]
   Genes: BBR47_RS00345 and BBR47_RS29140 and BBR47_RS28160

4. D-fructose transport via PEP:Pyr PTS (rxn05560_c0)
   Phosphoenolpyruvate [cytosol] + D-Fructose [extracellular space] ⇌ Pyruvate [cytosol] + D-fructose-1-phosphate [cytosol]
   Genes: BBR47_RS00345 and BBR47_RS29150 and BBR47_RS29140 and BBR47_RS28160

5. mannitol transport via PEP:Pyr PTS (rxn05617_c0)
   Phosphoenolpyruvate [cytosol] + D-Mannitol [extracellular space] ⇌ Pyruvate [cytosol] + D-mannitol-1-phosphate [cytosol]
   Genes: BBR47_RS28180 and BBR47_RS29140 and BBR47_RS28160 and BBR47_RS00345 and BBR47_RS28170

6. maltose transport via PEP:Pyr PTS (rxn05607_c0)
   Phosphoenolpyruvate [cytosol] + Maltose [extracellular space] ⇌ Pyruvate [cytosol] + maltose-6-phosphate [cytosol]
   Genes: BBR47_RS00345 and BBR47_RS29140 and BBR47_RS28160

7. sucrose transport via PEP:Pyr PTS (rxn05655_c0)
   Phosphoenolpyruvate [cytosol] + Sucrose [extracellular space] ⇌ Pyruvate [cytosol] + 6-Phosphosucrose [cytosol]
   Genes: BBR47_RS00345 and BBR47_RS29140 and BBR47_RS28160

8. Galactitol transport via PEP:Pyr PTS (rxn05567_c0)
   Phosphoenolpyruvate [cytosol] + Dulcose [extracellular space] ⇌ Pyruvate [cytosol] + Galactitol 1-phosphate [cytosol]
   Genes: BBR47_RS00345 and BBR47_RS29140 and BBR47_RS28160

9. N-Acetyl-D-glucosamine transport via PEP:Pyr PTS (rxn05485_c0)
   Phosphoenolpyruvate [cytosol] + N-Acetyl-D-glucosamine [extracellular space] ⇌ Pyruvate [cytosol] + N-Acetyl-D-glucosamine 6-phosphate [cytosol]
   Genes: BBR47_RS00345 and BBR47_RS29140 and BBR47_RS00340 and BBR47_RS28160

10. arbutin transport via PEP:Pyr PTS (rxn05501_c0)
   Phosphoenolpyruvate [cytosol] + Ursin [extracellular space] ⇌ Pyruvate [cytosol] + Arbutin-6P [cytosol]
   Genes: BBR47_RS00345 and BBR47_RS29140 and BBR47_RS28160

11. D-sorbitol transport via PEP:Pyr PTS (rxn10184_c0)
   Phosphoenolpyruvate [cytosol] + Sorbitol [extracellular space] ⇌ Pyruvate [cytosol] + Sorbitol 6-phosphate [cytosol]
   Genes: BBR47_RS00345 and BBR47_RS29140 and BBR47_RS28160

12. D-mannose transport via PEP:Pyr PTS (rxn05610_c0)
   Phosphoenolpyruvate [cytosol] + D-Mannose [extracellular space] ⇌ Pyruvate [cytosol] + D-mannose-6-phosphate [cytosol]
   Genes: BBR47_RS00345 and BBR47_RS29140 and BBR47_RS28160

13. D-glucose transport via PEP:Pyr PTS (rxn05226_c0)
   D-Glucose [extracellular space] + Phosphoenolpyruvate [cytosol] ⇌ Pyruvate [cytosol] + D-glucose-6-phosphate [cytosol]
   Genes: BBR47_RS00355 or (BBR47_RS00345 and BBR47_RS00355 and BBR47_RS29140 and BBR47_RS28160)

14. trehalose transport via PEP:Pyr PTS (rxn02005_c0)
   Phosphoenolpyruvate [cytosol] + TRHL [extracellular space] ⇌ Pyruvate [cytosol] + Trehalose 6-phosphate [cytosol]
   Genes: BBR47_RS00345 and BBR47_RS29140 and BBR47_RS28160

15. ATP phosphohydrolase (glycerol-3-phosphate-importing) (rxn05158_c0), EC 3.6.3.20, 7.6.2.j
   H2O [cytosol] + ATP [cytosol] + Glycerol-3-phosphate [extracellular space] → ADP [cytosol] + Phosphate [cytosol] + H+ [cytosol] + Glycerol-3-phosphate [cytosol]
   Genes: BBR47_RS27770 and BBR47_RS28635

16. Na+/glutamate symport (rxn05298_c0)
   L-Glutamate [extracellular space] + Na+ [extracellular space] ⇌ L-Glutamate [cytosol] + Na+ [cytosol]
   Genes: (BBR47_RS07945 and BBR47_RS06015) or BBR47_RS19895

17. nonpolar-amino-acid-transporting ATPase (rxn05161_c0), EC 3.6.3.22
   H2O [cytosol] + ATP [cytosol] + L-Leucine [extracellular space] → ADP [cytosol] + Phosphate [cytosol] + H+ [cytosol] + L-Leucine [cytosol]
   Genes: (BBR47_RS03475 and BBR47_RS24960 and BBR47_RS08725 and BBR47_RS13210) or (BBR47_RS03455 and BBR47_RS13200 and BBR47_RS24955 and BBR47_RS26275) or (BBR47_RS03465 and BBR47_RS08715 and BBR47_RS13220 and BBR47_RS24970) or (BBR47_RS24965 and BBR47_RS03470 and BBR47_RS08720 and BBR47_RS13205) or (BBR47_RS08710 and BBR47_RS24975 and BBR47_RS03460 and BBR47_RS13215)

18. arginine/ornithine antiporter (rxn10131_c0)
   L-Arginine [extracellular space] + Ornithine [cytosol] ⇌ L-Arginine [cytosol] + Ornithine [extracellular space]
   Genes: BBR47_RS23765 and BBR47_RS02095

19. nonpolar-amino-acid-transporting ATPase (rxn05219_c0), EC 3.6.3.22
   H2O [cytosol] + ATP [cytosol] + L-Methionine [extracellular space] → ADP [cytosol] + Phosphate [cytosol] + L-Methionine [cytosol] + H+ [cytosol]
   Genes: BBR47_RS02600 and BBR47_RS28445 and BBR47_RS02605 and BBR47_RS28435

20. spermidine transport via ABC system (rxn05175_c0), EC 3.6.3.31
   H2O [cytosol] + ATP [cytosol] + Spermidine [extracellular space] → ADP [cytosol] + Phosphate [cytosol] + H+ [cytosol] + Spermidine [cytosol]
   Genes: BBR47_RS03515 and BBR47_RS22205 and BBR47_RS28415 and BBR47_RS22210 and BBR47_RS28405 and BBR47_RS22215 and BBR47_RS03525 and BBR47_RS22675 and BBR47_RS22200 and BBR47_RS03520 and BBR47_RS28425 and BBR47_RS28410

21. D-methionine transport via ABC system (rxn05183_c0), EC 7.4.2.j
   H2O [cytosol] + ATP [cytosol] + D-Methionine [extracellular space] → ADP [cytosol] + Phosphate [cytosol] + H+ [cytosol] + D-Methionine [cytosol]
   Genes: BBR47_RS02600 and BBR47_RS28445 and BBR47_RS28435 and BBR47_RS02605

22. putrescine transport via ABC system (rxn05163_c0), EC 3.6.3.31
   H2O [cytosol] + ATP [cytosol] + Putrescine [extracellular space] → ADP [cytosol] + Phosphate [cytosol] + H+ [cytosol] + Putrescine [cytosol]
   Genes: BBR47_RS03515 and BBR47_RS22205 and BBR47_RS28415 and BBR47_RS22210 and BBR47_RS28405 and BBR47_RS22215 and BBR47_RS03525 and BBR47_RS22675 and BBR47_RS22200 and BBR47_RS03520 and BBR47_RS28425 and BBR47_RS28410

23. 3-phenylpropionate transport via proton symport, reversible (rxn10133_c0)
   H+ [extracellular space] + Phenylpropanoate [extracellular space] ⇌ H+ [cytosol] + Phenylpropanoate [cytosol]
   Genes: BBR47_RS24610

24. L-arabinose transport via ABC system (rxn05173_c0)
   H2O [cytosol] + ATP [cytosol] + L-Arabinose [extracellular space] → ADP [cytosol] + Phosphate [cytosol] + H+ [cytosol] + L-Arabinose [cytosol]
   Genes: BBR47_RS10850

25. ATP phosphohydrolase (disaccharide-importing) (rxn05608_c0), EC 3.6.3.18
   H2O [cytosol] + ATP [cytosol] + Amylotriose [extracellular space] → ADP [cytosol] + Phosphate [cytosol] + H+ [cytosol] + Amylotriose [cytosol]
   Genes: BBR47_RS13990 and BBR47_RS13985 and BBR47_RS13980

26. Maltose-ABC transport (rxn05170_c0), EC 3.6.3.18, 3.6.3.19, 3.A.1.1.-
   H2O [cytosol] + ATP [cytosol] + Maltose [extracellular space] → ADP [cytosol] + Phosphate [cytosol] + H+ [cytosol] + Maltose [cytosol]
   Genes: BBR47_RS10850 or (BBR47_RS13990 and BBR47_RS13985 and BBR47_RS13980)

27. acetoacetate transport via proton symport (rxn05484_c0)
   H+ [extracellular space] + Acetoacetate [extracellular space] ⇌ H+ [cytosol] + Acetoacetate [cytosol]
   Genes: BBR47_RS04730

28. Butyrate transport via proton symport, reversible (rxn05683_c0)
   H+ [extracellular space] + Butyrate [extracellular space] ⇌ H+ [cytosol] + Butyrate [cytosol]
   Genes: BBR47_RS04730

29. Glycine betaine transport via ABC system (rxn05181_c0), EC 3.A.1.12.-
   H2O [cytosol] + ATP [cytosol] + BET [extracellular space] → ADP [cytosol] + Phosphate [cytosol] + H+ [cytosol] + BET [cytosol]
   Genes: (BBR47_RS02185 and BBR47_RS25370 and BBR47_RS25375 and BBR47_RS02190) or (BBR47_RS02185 and BBR47_RS25375)

30. monosaccharide-transporting ATPase (rxn05160_c0), EC 3.6.3.17
   H2O [cytosol] + ATP [cytosol] + D-Ribose [extracellular space] → ADP [cytosol] + Phosphate [cytosol] + H+ [cytosol] + D-Ribose [cytosol]
   Genes: BBR47_RS25575 and BBR47_RS25570

31. Crotono-betaine ABC transport (rxn05192_c0)
   H2O [cytosol] + ATP [cytosol] + crotonobetaine [extracellular space] → ADP [cytosol] + Phosphate [cytosol] + H+ [cytosol] + crotonobetaine [cytosol]
   Genes: BBR47_RS02185 and BBR47_RS25370 and BBR47_RS25375 and BBR47_RS02190

32. maltohexaose transport via ABC system (rxn10174_c0)
   H2O [cytosol] + ATP [cytosol] + Maltohexaose [extracellular space] → ADP [cytosol] + Phosphate [cytosol] + H+ [cytosol] + Maltohexaose [cytosol]
   Genes: BBR47_RS13985 or BBR47_RS13990 or BBR47_RS13980

33. nonpolar-amino-acid-transporting ATPase (rxn05179_c0), EC 3.6.3.22
   H2O [cytosol] + ATP [cytosol] + L-Isoleucine [extracellular space] → ADP [cytosol] + Phosphate [cytosol] + H+ [cytosol] + L-Isoleucine [cytosol]
   Genes: (BBR47_RS03475 and BBR47_RS24960 and BBR47_RS08725 and BBR47_RS13210) or (BBR47_RS03455 and BBR47_RS13200 and BBR47_RS26275 and BBR47_RS24955) or (BBR47_RS03465 and BBR47_RS08715 and BBR47_RS13220 and BBR47_RS24970) or (BBR47_RS24965 and BBR47_RS03470 and BBR47_RS08720 and BBR47_RS13205) or (BBR47_RS08710 and BBR47_RS24975 and BBR47_RS03460 and BBR47_RS13215)

34. ATP phosphohydrolase (polar-amino-acid-importing) (rxn05155_c0), EC 3.6.3.21, 7.4.2.1
   H2O [cytosol] + ATP [cytosol] + L-Glutamine [extracellular space] → ADP [cytosol] + Phosphate [cytosol] + L-Glutamine [cytosol] + H+ [cytosol]
   Genes: BBR47_RS22735 and BBR47_RS06465 and BBR47_RS22725 and BBR47_RS28955 and BBR47_RS26600 and BBR47_RS28950

35. nonpolar-amino-acid-transporting ATPase (rxn05168_c0), EC 3.6.3.22
   H2O [cytosol] + ATP [cytosol] + L-Valine [extracellular space] → ADP [cytosol] + Phosphate [cytosol] + H+ [cytosol] + L-Valine [cytosol]
   Genes: (BBR47_RS03475 and BBR47_RS24960 and BBR47_RS08725 and BBR47_RS13210) or (BBR47_RS13200 and BBR47_RS03455 and BBR47_RS26275 and BBR47_RS24955) or (BBR47_RS03465 and BBR47_RS08715 and BBR47_RS13220 and BBR47_RS24970) or (BBR47_RS24965 and BBR47_RS03470 and BBR47_RS08720 and BBR47_RS13205) or (BBR47_RS13215 and BBR47_RS24975 and BBR47_RS08710 and BBR47_RS03460)

36. D-Glucose-ABC transport (rxn05147_c0), EC 7.5.2.-
   H2O [cytosol] + ATP [cytosol] + D-Glucose [extracellular space] → ADP [cytosol] + Phosphate [cytosol] + D-Glucose [cytosol] + H+ [cytosol]
   Genes: BBR47_RS10850